Arginine Biosynthesis in Lactococcus lactis subsp. lactis Il1403
Subsystem of Lactococcus_lactis_subsp._lactis_Il1403_SEED_model (yw595/SEED), a genome-scale metabolic model of Lactococcus lactis subsp. lactis Il1403. It holds 9 reactions and 9 genes.

1. N2-Acetyl-L-ornithine:2-oxoglutarate aminotransferase (rxn01637), EC 2.6.1.11
   2-Oxoglutarate + N-Acetylornithine <=> L-Glutamate + 2-Acetamido-5-oxopentanoate  (cytosol)
   Genes: peg.819

2. N2-Acetyl-L-ornithine:L-glutamate N-acetyltransferase (rxn01636), EC 2.3.1.35
   L-Glutamate + N-Acetylornithine <=> Ornithine + N-Acetyl-L-glutamate  (cytosol)
   Genes: peg.818

3. Carbamoyl-phosphate:L-ornithine carbamoyltransferase (rxn01019), EC 2.1.3.3
   Ornithine + Carbamoylphosphate => Phosphate + 2 H+ + Citrulline  (cytosol)
   Genes: (peg.2090) or (peg.821)

4. L-Citrulline:L-aspartate ligase (AMP-forming) (rxn01434), EC 6.3.4.5
   ATP + L-Aspartate + Citrulline <=> PPi + AMP + L-Argininosuccinate  (cytosol)
   Genes: peg.131

5. N-(L-Argininosuccinate) arginie-lyase (rxn00802), EC 4.3.2.1
   L-Argininosuccinate <=> L-Arginine + Fumarate  (cytosol)
   Genes: peg.132

6. N2-Acetyl-L-ornithine amidohydrolase (rxn00469), EC 3.5.1.16
   H2O + N-Acetylornithine <=> Acetate + Ornithine  (cytosol)
   Genes: peg.579

7. ATP:N-acetyl-L-glutamate 5-phosphotransferase (rxn01917), EC 2.7.2.8
   ATP + H+ + N-Acetyl-L-glutamate <=> ADP + n-acetylglutamyl-phosphate  (cytosol)
   Genes: peg.820

8. N-Acetyl-L-glutamate-5-semialdehyde:NADP+ 5-oxidoreductase (rxn02465), EC 1.2.1.38
   NADPH + n-acetylglutamyl-phosphate => NADP + Phosphate + 2-Acetamido-5-oxopentanoate  (cytosol)
   Genes: peg.817

9. Acetyl-CoA:L-glutamate N-acetyltransferase (rxn00192), EC 2.3.1.1
   Acetyl-CoA + L-Glutamate => CoA + H+ + N-Acetyl-L-glutamate  (cytosol)
   Genes: peg.818